BiGGr 1392854_3: Glycolysis / Gluconeogenesis
Organism: Escherichia coli M8 (genome 1392854.3)
18 reactions and 32 genes.
The model file names no subsystems; reactions are grouped by the subsystem or pathway that their identifiers have in BiGG, VMH, KEGG or MetaCyc, so a group may be only a fragment of its pathway.

reaction | equation | compartment | EC | gene rule | PMID
Glucose-1-phosphatase | D-glucopyranose 1-phosphate(2-) + H2O → D-glucopyranose + phosphate | cytosol | 3.1.3.10 | MCKOFHNF_02603 or MCKOFHNF_04345 or MCKOFHNF_04154 | -
hexokinase (D-glucose:ATP) | ATP(4-) + D-glucopyranose → ADP(3-) + D-glucopyranose 6-phosphate(2-) + hydron | cytosol | 2.7.1.1, 2.7.1.2 | MCKOFHNF_02686 | -
pyruvate kinase | ADP(3-) + hydron + phosphonatoenolpyruvate → ATP(4-) + pyruvate | cytosol | 2.7.1.40 | MCKOFHNF_02103 or MCKOFHNF_01860 | -
glucose-1-phosphate adenylyltransferase | ATP(4-) + D-glucopyranose 1-phosphate(2-) + hydron → ADP alpha-D-glucoside(2-) + diphosphate(3-) | cytosol | 2.7.7.27 | MCKOFHNF_03875 | -
phosphoenolpyruvate synthase | ATP(4-) + H2O + pyruvate → adenosine 5'-monophosphate(2-) + 2 hydron + phosphonatoenolpyruvate + phosphate | cytosol | 2.7.9.2 | MCKOFHNF_01886 | -
glyceraldehyde-3-phosphate dehydrogenase | glyceraldehyde 3-phosphate(2-) + NAD(1-) + phosphate ⇌ 3-phosphonato-D-glyceroyl phosphate(4-) + hydron + NADH(2-) | cytosol | 1.2.1.12, 1.2.1.59 | MCKOFHNF_01956 or MCKOFHNF_01621 | -
phosphoglycerate kinase | 3-phosphonato-D-glycerate(3-) + ATP(4-) ⇌ 3-phosphonato-D-glyceroyl phosphate(4-) + ADP(3-) | cytosol | 2.7.2.3 | MCKOFHNF_03296 | -
enolase | 2-phosphonato-D-glycerate(3-) ⇌ H2O + phosphonatoenolpyruvate | cytosol | 4.2.1.11 | MCKOFHNF_03138 | -
phosphofructokinase | ATP(4-) + beta-D-fructofuranose 6-phosphate(2-) → ADP(3-) + beta-D-fructofuranose 1,6-bisphosphate(4-) + hydron | cytosol | 2.7.1.11 | MCKOFHNF_04382 or MCKOFHNF_01907 | -
fructose-bisphosphatase | beta-D-fructofuranose 1,6-bisphosphate(4-) + H2O → beta-D-fructofuranose 6-phosphate(2-) + phosphate | cytosol | 3.1.3.11 | MCKOFHNF_04775 or MCKOFHNF_04391 or MCKOFHNF_03305 or MCKOFHNF_04154 | -
glucose-6-phosphate isomerase | D-glucopyranose 6-phosphate(2-) ⇌ beta-D-fructofuranose 6-phosphate(2-) | cytosol | 5.3.1.9 | MCKOFHNF_04501 | -
fructose 6-phosphate aldolase | beta-D-fructofuranose 6-phosphate(2-) ⇌ dihydroxyacetone + glyceraldehyde 3-phosphate(2-) | cytosol | 4.1.2 | MCKOFHNF_00955 or MCKOFHNF_04417 | -
fructose-bisphosphate aldolase | beta-D-fructofuranose 1,6-bisphosphate(4-) ⇌ glycerone phosphate(2-) + glyceraldehyde 3-phosphate(2-) | cytosol | 4.1.2.13 | MCKOFHNF_03295 or MCKOFHNF_02420 | -
triose-phosphate isomerase | glycerone phosphate(2-) ⇌ glyceraldehyde 3-phosphate(2-) | cytosol | 5.3.1.1 | MCKOFHNF_04385 | -
pyruvate dehydrogenase | coenzyme A(4-) + NAD(1-) + pyruvate → acetyl-CoA(4-) + CO2 + NADH(2-) | cytosol | 1.2.1, 1.2.1.51, 1.2.4.1 | MCKOFHNF_00111 and MCKOFHNF_00112 and MCKOFHNF_00110 | -
glucose-6-phosphate phosphatase | D-glucopyranose 6-phosphate(2-) + H2O → D-glucopyranose + phosphate | cytosol | 3.1.3.58, 3.1.3.9 | MCKOFHNF_00952 or MCKOFHNF_04288 or MCKOFHNF_02603 | -
Glucose-1-phosphatase | D-glucopyranose 1-phosphate(2-) + H2O → D-glucopyranose + phosphate | periplasm | 3.1.3.10 | MCKOFHNF_01134 or MCKOFHNF_00473 | -
phosphoglycerate mutase | 2-phosphonato-D-glycerate(3-) ⇌ 3-phosphonato-D-glycerate(3-) | cytosol | 5.4.2.1, 5.4.2.11, 5.4.2.12 | MCKOFHNF_00882 or MCKOFHNF_04071 | -

Genes: MCKOFHNF_04775, MCKOFHNF_04391, MCKOFHNF_03305, MCKOFHNF_04154, MCKOFHNF_03875, MCKOFHNF_02103, MCKOFHNF_01860, MCKOFHNF_02603, MCKOFHNF_04345, MCKOFHNF_03138, MCKOFHNF_03295, MCKOFHNF_02420, MCKOFHNF_01886, MCKOFHNF_04501, MCKOFHNF_03296, MCKOFHNF_00955, MCKOFHNF_04417, MCKOFHNF_01956, MCKOFHNF_01621, MCKOFHNF_02686, MCKOFHNF_00111, MCKOFHNF_00112, MCKOFHNF_00110, MCKOFHNF_00952, MCKOFHNF_04288, MCKOFHNF_01134, MCKOFHNF_00473, MCKOFHNF_04382, MCKOFHNF_01907, MCKOFHNF_00882, MCKOFHNF_04071, MCKOFHNF_04385